Post-synaptic neuron GSMM (SchroederLabWSU/ecMMU1868-TPS): Purine catabolism
Organism: Mus musculus
83 reactions and 29 genes.

reaction | equation | compartment | EC | gene rule | PMID
NDP1_EXP_1: Nucleoside diphosphatase  ADP | Adenosine Diphosphate + Water + 0.00221415 prot_D6RFA9 -> Adenosine Monophosphate + Proton + Orthophosphate | cytoplasm | 3.1.3.2, 3.6.1.15, 3.6.1.5, 3.6.1.53, 3.6.1.9 | Entpd1 | -
NDP1_EXP_2: Nucleoside diphosphatase  ADP | Adenosine Diphosphate + Water + 0.0190517 prot_Q8BFW6 -> Adenosine Monophosphate + Proton + Orthophosphate | cytoplasm | 3.1.3.2, 3.6.1.15, 3.6.1.5, 3.6.1.53, 3.6.1.9 | Entpd3 | -
NDP1_EXP_3: Nucleoside diphosphatase  ADP | Adenosine Diphosphate + Water + 3.07419 prot_A0A0A6YY80 -> Adenosine Monophosphate + Proton + Orthophosphate | cytoplasm | 3.1.3.2, 3.6.1.15, 3.6.1.5, 3.6.1.53, 3.6.1.9 | Entpd8 | -
NTD11_EXP_1: 5'-nucleotidase (IMP) | Water + Inosine-5'-Monophosphate + 0.406093 prot_A0A494BAN2 -> Inosine + Orthophosphate | cytoplasm | 3.1.3.5, 3.1.3.99 | Nt5c2 | -
PUNP5_EXP_1: Purine-nucleoside phosphorylase (Inosine) | Inosine + Orthophosphate + 0.199013 prot_Q9D8C9 -> Hypoxanthine + Alpha-D-Ribose 1-Phosphate | cytoplasm | 2.4.2.1, 2.4.2.15 | Pnp2 | -
PUNP5_REV_EXP_1: Purine-nucleoside phosphorylase (Inosine) (reversible) | Hypoxanthine + 0.0741207 prot_Q9D8C9 + Alpha-D-Ribose 1-Phosphate -> Inosine + Orthophosphate | cytoplasm | 2.4.2.1, 2.4.2.15 | Pnp2 | -
PUNP5_EXP_2: Purine-nucleoside phosphorylase (Inosine) | Inosine + Orthophosphate + 0.189553 prot_P23492 -> Hypoxanthine + Alpha-D-Ribose 1-Phosphate | cytoplasm | 2.4.2.1, 2.4.2.15 | Pnp | -
PUNP5_REV_EXP_2: Purine-nucleoside phosphorylase (Inosine) (reversible) | Hypoxanthine + 0.0705971 prot_P23492 + Alpha-D-Ribose 1-Phosphate -> Inosine + Orthophosphate | cytoplasm | 2.4.2.1, 2.4.2.15 | Pnp | -
r0809_REV: Facilitated diffusion (reversible) | Adenosine [extracellular] + Inosine [cytoplasm] -> Adenosine [cytoplasm] + Inosine [extracellular] | several | - | - | -
ADA: Adenosine deaminase | Adenosine + Water + Proton + 0.061716 prot_P03958 -> Inosine + Ammonium | cytoplasm | 3.5.4.4 | Ada | -
r0809: Facilitated diffusion | Adenosine [cytoplasm] + Inosine [extracellular] -> Adenosine [extracellular] + Inosine [cytoplasm] | several | - | - | -
ADAe: Adenosine deaminase, extracellular | Adenosine [extracellular] + Water [extracellular] + Proton [extracellular] + 0.061716 prot_P03958 [cytoplasm] -> Inosine [extracellular] + Ammonium [extracellular] | several | 3.5.4.4 | Ada | -
PUNP6_REV_EXP_1: Purine-nucleoside phosphorylase (Deoxyinosine) (reversible) | 2-Deoxy-D-Ribose 1-Phosphate + Hypoxanthine + 0.0741207 prot_Q9D8C9 -> Deoxyinosine + Orthophosphate | cytoplasm | 2.4.2.1, 2.4.2.4 | Pnp2 | -
PUNP6_EXP_1: Purine-nucleoside phosphorylase (Deoxyinosine) | Deoxyinosine + Orthophosphate + 10.5768 prot_Q9D8C9 -> 2-Deoxy-D-Ribose 1-Phosphate + Hypoxanthine | cytoplasm | 2.4.2.1, 2.4.2.4 | Pnp2 | -
PUNP2_REV_EXP_1: Purine-nucleoside phosphorylase (Deoxyadenosine) (reversible) | 2-Deoxy-D-Ribose 1-Phosphate + Adenine + 0.199013 prot_Q9D8C9 -> 2-Deoxyadenosine + Orthophosphate | cytoplasm | 2.4.2.1 | Pnp2 | -
PUNP2_EXP_1: Purine-nucleoside phosphorylase (Deoxyadenosine) | 2-Deoxyadenosine + Orthophosphate + 0.199013 prot_Q9D8C9 -> 2-Deoxy-D-Ribose 1-Phosphate + Adenine | cytoplasm | 2.4.2.1 | Pnp2 | -
PUNP2_REV_EXP_2: Purine-nucleoside phosphorylase (Deoxyadenosine) (reversible) | 2-Deoxy-D-Ribose 1-Phosphate + Adenine + 0.189553 prot_P23492 -> 2-Deoxyadenosine + Orthophosphate | cytoplasm | 2.4.2.1 | Pnp | -
PUNP2_EXP_2: Purine-nucleoside phosphorylase (Deoxyadenosine) | 2-Deoxyadenosine + Orthophosphate + 0.189553 prot_P23492 -> 2-Deoxy-D-Ribose 1-Phosphate + Adenine | cytoplasm | 2.4.2.1 | Pnp | -
PUNP4_REV_EXP_1: Purine-nucleoside phosphorylase (Deoxyguanosine) (reversible) | 2-Deoxy-D-Ribose 1-Phosphate + Guanine + 0.0595781 prot_Q9D8C9 -> Deoxyguanosine + Orthophosphate | cytoplasm | 2.4.2.1, 2.4.2.4 | Pnp2 | -
PUNP4_EXP_1: Purine-nucleoside phosphorylase (Deoxyguanosine) | Deoxyguanosine + Orthophosphate + 0.199013 prot_Q9D8C9 -> 2-Deoxy-D-Ribose 1-Phosphate + Guanine | cytoplasm | 2.4.2.1, 2.4.2.4 | Pnp2 | -
PUNP4_REV_EXP_2: Purine-nucleoside phosphorylase (Deoxyguanosine) (reversible) | 2-Deoxy-D-Ribose 1-Phosphate + Guanine + 0.0567458 prot_P23492 -> Deoxyguanosine + Orthophosphate | cytoplasm | 2.4.2.1, 2.4.2.4 | Pnp | -
PUNP4_EXP_2: Purine-nucleoside phosphorylase (Deoxyguanosine) | Deoxyguanosine + Orthophosphate + 0.189553 prot_P23492 -> 2-Deoxy-D-Ribose 1-Phosphate + Guanine | cytoplasm | 2.4.2.1, 2.4.2.4 | Pnp | -
PUNP6_REV_EXP_2: Purine-nucleoside phosphorylase (Deoxyinosine) (reversible) | 2-Deoxy-D-Ribose 1-Phosphate + Hypoxanthine + 0.0705971 prot_P23492 -> Deoxyinosine + Orthophosphate | cytoplasm | 2.4.2.1, 2.4.2.4 | Pnp | -
PUNP6_EXP_2: Purine-nucleoside phosphorylase (Deoxyinosine) | Deoxyinosine + Orthophosphate + 10.074 prot_P23492 -> 2-Deoxy-D-Ribose 1-Phosphate + Hypoxanthine | cytoplasm | 2.4.2.1, 2.4.2.4 | Pnp | -
GUAD: Guanine deaminase | Guanine + Water + Proton + 0.0207336 prot_A0A494B982 -> Ammonium + Xanthine | cytoplasm | 3.5.4.3 | Gda | -
XAND: Xanthine dehydrogenase | Water + Nicotinamide Adenine Dinucleotide + 4.05522 prot_Q3TP30 + Xanthine -> Proton + Nicotinamide Adenine Dinucleotide - Reduced + Urate | cytoplasm | 1.17.1.4 | Xdh | -
HMR_6607_REV: HMR 6607 (reversible) | Hydroxyl radical + 0.910841 prot_standard + Urate -> Urate Radical + Water | cytoplasm | - | - | -
HMR_6607: HMR 6607 | Urate Radical + Water + 0.910841 prot_standard -> Hydroxyl radical + Urate | cytoplasm | - | - | -
HMR_6611: Urate:Oxygen Oxidoreductase | Water + Oxygen + 0.538031 prot_A0A0G2JG44 + Urate -> 5-Hydroxyisourate + Hydrogen Peroxide | cytoplasm | - | Uox | -
HMR_6611_REV: Urate:Oxygen Oxidoreductase (reversible) | 5-Hydroxyisourate + Hydrogen Peroxide + 0.538031 prot_A0A0G2JG44 -> Water + Oxygen + Urate | cytoplasm | - | Uox | -
RE2888C_1_EXP_1: Peroxidase | Hydrogen Peroxide + 1.83273 prot_G3UXW8 + Urate -> Alloxan + 2 Proton + Urea | cytoplasm | - | Tpo | -
RE2888C_1_REV_EXP_1: Peroxidase (reversible) | Alloxan + 2 Proton + 0.00282474 prot_G3UXW8 + Urea -> Hydrogen Peroxide + Urate | cytoplasm | - | Tpo | -
RE2888C_1_EXP_2: Peroxidase | Hydrogen Peroxide + 0.100387 prot_A0A0A6YXQ7 + Urate -> Alloxan + 2 Proton + Urea | cytoplasm | - | Prdx6 | -
RE2888C_1_REV_EXP_2: Peroxidase (reversible) | Alloxan + 2 Proton + 0.000379788 prot_A0A0A6YXQ7 + Urea -> Hydrogen Peroxide + Urate | cytoplasm | - | Prdx6 | -
RE3352C | 5-Hydroxyisourate + Water + 0.910841 prot_standard -> Allantoin + Carbon Dioxide | cytoplasm | - | - | -
RE3352C_REV: RE3352C (reversible) | Allantoin + Carbon Dioxide + 0.910841 prot_standard -> 5-Hydroxyisourate + Water | cytoplasm | - | - | -
RE2605C | Urate Radical + L-Ascorbate + 0.910841 prot_standard -> Monodehydroascorbate + Urate | cytoplasm | - | - | -
XAO: Xanthine  oxidase | Water + Oxygen + 9.82616 prot_Q3TP30 + Xanthine -> Hydrogen Peroxide + Urate | cytoplasm | 1.17.3.2 | Xdh | -
PUNP3_REV_EXP_1: Purine-nucleoside phosphorylase (Guanosine) (reversible) | Guanine + 0.0595781 prot_Q9D8C9 + Alpha-D-Ribose 1-Phosphate -> Guanosine + Orthophosphate | cytoplasm | 2.4.2.1, 2.4.2.15 | Pnp2 | -
PUNP3_EXP_1: Purine-nucleoside phosphorylase (Guanosine) | Guanosine + Orthophosphate + 0.159548 prot_Q9D8C9 -> Guanine + Alpha-D-Ribose 1-Phosphate | cytoplasm | 2.4.2.1, 2.4.2.15 | Pnp2 | -
PUNP3_REV_EXP_2: Purine-nucleoside phosphorylase (Guanosine) (reversible) | Guanine + 0.0567458 prot_P23492 + Alpha-D-Ribose 1-Phosphate -> Guanosine + Orthophosphate | cytoplasm | 2.4.2.1, 2.4.2.15 | Pnp | -
PUNP3_EXP_2: Purine-nucleoside phosphorylase (Guanosine) | Guanosine + Orthophosphate + 0.151963 prot_P23492 -> Guanine + Alpha-D-Ribose 1-Phosphate | cytoplasm | 2.4.2.1, 2.4.2.15 | Pnp | -
ADD: Adenine deaminase | Adenine + Water + Proton + 0.910841 prot_standard -> Hypoxanthine + Ammonium | cytoplasm | 3.5.4.2 | - | -
NTD11_EXP_2: 5'-nucleotidase (IMP) | Water + Inosine-5'-Monophosphate + 2.1499 prot_A0A1W2P6J4 -> Inosine + Orthophosphate | cytoplasm | 3.1.3.5, 3.1.3.99 | Nt5c1b | -
NTD11_EXP_3: 5'-nucleotidase (IMP) | Water + Inosine-5'-Monophosphate + 9.4162 prot_A3KFX0 -> Inosine + Orthophosphate | cytoplasm | 3.1.3.5, 3.1.3.99 | Nt5c1a | -
NTD11_EXP_4: 5'-nucleotidase (IMP) | Water + Inosine-5'-Monophosphate + 0.0299199 prot_A0A0N4SVS9 -> Inosine + Orthophosphate | cytoplasm | 3.1.3.5, 3.1.3.99 | Nt5c3 | -
NTD11_EXP_5: 5'-nucleotidase (IMP) | Water + Inosine-5'-Monophosphate + 14.7833 prot_Q61503 -> Inosine + Orthophosphate | cytoplasm | 3.1.3.5, 3.1.3.99 | Nt5e | -
NTD7l_EXP_1: 5'-nucleotidase (AMP), lysosome | Adenosine Monophosphate [lysosome] + Water [lysosome] + 0.0254192 prot_A0A5F8MPS7 [cytoplasm] -> Adenosine [lysosome] + Orthophosphate [lysosome] | several | 3.1.3.5 | Acp2 | -
NTD7l_EXP_2: 5'-nucleotidase (AMP), lysosome | Adenosine Monophosphate [lysosome] + Water [lysosome] + 10.1197 prot_Q8CE08 [cytoplasm] -> Adenosine [lysosome] + Orthophosphate [lysosome] | several | 3.1.3.5 | Acp3 | -
NTD7l_EXP_3: 5'-nucleotidase (AMP), lysosome | Adenosine Monophosphate [lysosome] + Water [lysosome] + 0.0244081 prot_Q8BP40 [cytoplasm] -> Adenosine [lysosome] + Orthophosphate [lysosome] | several | 3.1.3.5 | Acp6 | -
NTD7l_EXP_4: 5'-nucleotidase (AMP), lysosome | Adenosine Monophosphate [lysosome] + Water [lysosome] + 0.0188638 prot_Q05117 [cytoplasm] -> Adenosine [lysosome] + Orthophosphate [lysosome] | several | 3.1.3.5 | Acp5 | -
NTD9l_EXP_1: 5'-nucleotidase (GMP), lysosome | Guanosine-5'-Monophosphate [lysosome] + Water [lysosome] + 0.0254192 prot_A0A5F8MPS7 [cytoplasm] -> Guanosine [lysosome] + Orthophosphate [lysosome] | several | 3.1.3.5 | Acp2 | -
NTD9l_EXP_2: 5'-nucleotidase (GMP), lysosome | Guanosine-5'-Monophosphate [lysosome] + Water [lysosome] + 10.1197 prot_Q8CE08 [cytoplasm] -> Guanosine [lysosome] + Orthophosphate [lysosome] | several | 3.1.3.5 | Acp3 | -
NTD9l_EXP_3: 5'-nucleotidase (GMP), lysosome | Guanosine-5'-Monophosphate [lysosome] + Water [lysosome] + 0.0244081 prot_Q8BP40 [cytoplasm] -> Guanosine [lysosome] + Orthophosphate [lysosome] | several | 3.1.3.5 | Acp6 | -
NTD9l_EXP_4: 5'-nucleotidase (GMP), lysosome | Guanosine-5'-Monophosphate [lysosome] + Water [lysosome] + 0.0188638 prot_Q05117 [cytoplasm] -> Guanosine [lysosome] + Orthophosphate [lysosome] | several | 3.1.3.5 | Acp5 | -
NTPP2: Nucleoside triphosphate pyrophosphorylase (gtp) | Guanosine-5'-Triphosphate + Water + 0.0135468 prot_Q60I30 -> Guanosine-5'-Monophosphate + Proton + Diphosphate | cytoplasm | 3.6.1.-, 3.6.1.8, 3.6.1.9 | Itpa | -
XAO2x: Xanthine oxidase | Water [peroxisome] + Hypoxanthine [peroxisome] + Oxygen [peroxisome] + 3.07571 prot_Q3TP30 [cytoplasm] -> Hydrogen Peroxide [peroxisome] + Xanthine [peroxisome] | several | 1.17.3.2 | Xdh | -
XANDp: Xanthine dehydrogenase, peroxisomal | Water [peroxisome] + Nicotinamide Adenine Dinucleotide [peroxisome] + 4.05522 prot_Q3TP30 [cytoplasm] + Xanthine [peroxisome] -> Proton [peroxisome] + Nicotinamide Adenine Dinucleotide - Reduced [peroxisome] + Urate [peroxisome] | several | 1.17.1.4 | Xdh | -
XAOx: Xanthine  oxidase,peroxisomal | Water [peroxisome] + Oxygen [peroxisome] + 9.82616 prot_Q3TP30 [cytoplasm] + Xanthine [peroxisome] -> Hydrogen Peroxide [peroxisome] + Urate [peroxisome] | several | 1.17.3.2 | Xdh | -
r0009_EXP_1: Pyrophosphate phosphohydrolase EC:3.6.1.1 | Water [peroxisome] + Diphosphate [peroxisome] + 0.000206677 prot_A0A1B0GR58 [cytoplasm] -> Proton [peroxisome] + 2 Orthophosphate [peroxisome] | several | 3.6.1.1 | Lhpp | -
r0009_EXP_2: Pyrophosphate phosphohydrolase EC:3.6.1.1 | Water [peroxisome] + Diphosphate [peroxisome] + 0.00168323 prot_Q91VM9 [cytoplasm] -> Proton [peroxisome] + 2 Orthophosphate [peroxisome] | several | 3.6.1.1 | Ppa2 | -
r0009_EXP_3: Pyrophosphate phosphohydrolase EC:3.6.1.1 | Water [peroxisome] + Diphosphate [peroxisome] + 0.00144263 prot_Q9D819 [cytoplasm] -> Proton [peroxisome] + 2 Orthophosphate [peroxisome] | several | 3.6.1.1 | Ppa1 | -
r0047_EXP_1: Adenosine 5-monophosphate phosphohydrolase Purine metabolism EC:3.1.3.5 | Adenosine Monophosphate [mitochondrion] + Water [mitochondrion] + 0.22183 prot_A0A494BAN2 [cytoplasm] -> Adenosine [mitochondrion] + Orthophosphate [mitochondrion] | several | 3.1.3.5 | Nt5c2 | -
r0047_EXP_2: Adenosine 5-monophosphate phosphohydrolase Purine metabolism EC:3.1.3.5 | Adenosine Monophosphate [mitochondrion] + Water [mitochondrion] + 9.4162 prot_A3KFX0 [cytoplasm] -> Adenosine [mitochondrion] + Orthophosphate [mitochondrion] | several | 3.1.3.5 | Nt5c1a | -
r0047_EXP_3: Adenosine 5-monophosphate phosphohydrolase Purine metabolism EC:3.1.3.5 | Adenosine Monophosphate [mitochondrion] + Water [mitochondrion] + 0.0233108 prot_A0A0N4SVS9 [cytoplasm] -> Adenosine [mitochondrion] + Orthophosphate [mitochondrion] | several | 3.1.3.5 | Nt5c3 | -
r0047_EXP_4: Adenosine 5-monophosphate phosphohydrolase Purine metabolism EC:3.1.3.5 | Adenosine Monophosphate [mitochondrion] + Water [mitochondrion] + 3.5619 prot_Q9JM14 [cytoplasm] -> Adenosine [mitochondrion] + Orthophosphate [mitochondrion] | several | 3.1.3.5 | Nt5c | -
r0047_EXP_5: Adenosine 5-monophosphate phosphohydrolase Purine metabolism EC:3.1.3.5 | Adenosine Monophosphate [mitochondrion] + Water [mitochondrion] + 14.7833 prot_Q61503 [cytoplasm] -> Adenosine [mitochondrion] + Orthophosphate [mitochondrion] | several | 3.1.3.5 | Nt5e | -
r0047_EXP_6: Adenosine 5-monophosphate phosphohydrolase Purine metabolism EC:3.1.3.5 | Adenosine Monophosphate [mitochondrion] + Water [mitochondrion] + 2.17329 prot_A0A1W2P6J4 [cytoplasm] -> Adenosine [mitochondrion] + Orthophosphate [mitochondrion] | several | 3.1.3.5 | Nt5c1b | -
r0047_EXP_7: Adenosine 5-monophosphate phosphohydrolase Purine metabolism EC:3.1.3.5 | Adenosine Monophosphate [mitochondrion] + Water [mitochondrion] + 3.2576 prot_Q8VCE6 [cytoplasm] -> Adenosine [mitochondrion] + Orthophosphate [mitochondrion] | several | 3.1.3.5 | Nt5m | -
r0051: AMP:pyrophosphate phosphoribosyltransferase Purine metabolism EC:2.4.2.7 | Adenosine Monophosphate [extracellular] + Diphosphate [extracellular] + 39.8645 prot_A0A1D5RM31 [cytoplasm] + 166.287 prot_Q99KF5 [cytoplasm] -> Adenine [extracellular] + 5-Phospho-Alpha-D-Ribose 1-Diphosphate [extracellular] | several | 2.4.2.7, 2.4.2.8 | Hprt1 and Aprt | -
r0051_REV: AMP:pyrophosphate phosphoribosyltransferase Purine metabolism EC:2.4.2.7 (reversible) | Adenine [extracellular] + 0.653778 prot_A0A1D5RM31 [cytoplasm] + 2.72711 prot_Q99KF5 [cytoplasm] + 5-Phospho-Alpha-D-Ribose 1-Diphosphate [extracellular] -> Adenosine Monophosphate [extracellular] + Diphosphate [extracellular] | several | 2.4.2.7, 2.4.2.8 | Hprt1 and Aprt | -
r0812: Mitochondrial Carrier (MC) TCDB:2.A.29.20.1 | Adenosine Monophosphate [peroxisome] + Adenosine Triphosphate [cytoplasm] + 4.34468 prot_O70579 [cytoplasm] -> Adenosine Monophosphate [cytoplasm] + Adenosine Triphosphate [peroxisome] | several | - | Slc25a17 | -
r0812_REV: Mitochondrial Carrier (MC) TCDB:2.A.29.20.1 (reversible) | Adenosine Monophosphate [cytoplasm] + Adenosine Triphosphate [peroxisome] + 4.34468 prot_O70579 [cytoplasm] -> Adenosine Monophosphate [peroxisome] + Adenosine Triphosphate [cytoplasm] | several | - | Slc25a17 | -
r0853: Facilitated diffusion | Adenosine Triphosphate [cytoplasm] + Orthophosphate [mitochondrion] -> Adenosine Triphosphate [mitochondrion] + Orthophosphate [cytoplasm] | several | - | - | -
r0859: Postulated Transport Reaction | Adenosine Diphosphate [lysosome] + Adenosine Triphosphate [cytoplasm] -> Adenosine Diphosphate [cytoplasm] + Adenosine Triphosphate [lysosome] | several | - | - | -
r0860: Utilized transport | Adenosine Diphosphate [cytoplasm] + Adenosine Triphosphate [peroxisome] -> Adenosine Diphosphate [peroxisome] + Adenosine Triphosphate [cytoplasm] | several | 2.7.4.6 | - | -
r0860_REV: Utilized transport (reversible) | Adenosine Diphosphate [peroxisome] + Adenosine Triphosphate [cytoplasm] -> Adenosine Diphosphate [cytoplasm] + Adenosine Triphosphate [peroxisome] | several | 2.7.4.6 | - | -
r0181_EXP_1: ITP Diphosphohydrolase | Water [extracellular] + Iinosine-5'-Triphosphate [extracellular] + 0.00221415 prot_D6RFA9 [cytoplasm] -> Proton [extracellular] + Inosine-5'-Diphosphate [extracellular] + Orthophosphate [extracellular] | several | - | Entpd1 | -
r0181_REV_EXP_1: ITP Diphosphohydrolase (reversible) | Proton [extracellular] + Inosine-5'-Diphosphate [extracellular] + Orthophosphate [extracellular] + 0.00221415 prot_D6RFA9 [cytoplasm] -> Water [extracellular] + Iinosine-5'-Triphosphate [extracellular] | several | - | Entpd1 | -
r0181_EXP_2: ITP Diphosphohydrolase | Water [extracellular] + Iinosine-5'-Triphosphate [extracellular] + 0.0190517 prot_Q8BFW6 [cytoplasm] -> Proton [extracellular] + Inosine-5'-Diphosphate [extracellular] + Orthophosphate [extracellular] | several | - | Entpd3 | -
r0181_REV_EXP_2: ITP Diphosphohydrolase (reversible) | Proton [extracellular] + Inosine-5'-Diphosphate [extracellular] + Orthophosphate [extracellular] + 0.0190517 prot_Q8BFW6 [cytoplasm] -> Water [extracellular] + Iinosine-5'-Triphosphate [extracellular] | several | - | Entpd3 | -
r0181_EXP_3: ITP Diphosphohydrolase | Water [extracellular] + Iinosine-5'-Triphosphate [extracellular] + 0.00356428 prot_A0A0A6YY80 [cytoplasm] -> Proton [extracellular] + Inosine-5'-Diphosphate [extracellular] + Orthophosphate [extracellular] | several | - | Entpd8 | -
r0181_REV_EXP_3: ITP Diphosphohydrolase (reversible) | Proton [extracellular] + Inosine-5'-Diphosphate [extracellular] + Orthophosphate [extracellular] + 2.76002 prot_A0A0A6YY80 [cytoplasm] -> Water [extracellular] + Iinosine-5'-Triphosphate [extracellular] | several | - | Entpd8 | -